A KEGG organism pathway
Organism: Bacillus subtilis subsp. subtilis 6051-HGW (Prokaryotes > Bacteria > Bacilli > Bacillus)
The steps and any description are KEGG's general ones. This genome's genes are matched to them by orthology.

## Reactions
UDP-N-acetyl-alpha-D-glucosamine => UDP-N-acetyl-3-(1-carboxyvinyl)-D-glucosamine. Phosphoenolpyruvate + UDP-N-acetyl-alpha-D-glucosamine <=> UDP-N-acetyl-3-(1-carboxyvinyl)-D-glucosamine + Orthophosphate (R00660, EC 2.5.1.7). Catalysed by UDP-N-acetylglucosamine 1-carboxyvinyltransferase: murAA (BSU6051_36760), murAB (BSU6051_37100).
UDP-N-acetyl-3-(1-carboxyvinyl)-D-glucosamine => UDP-N-acetylmuramate. UDP-N-acetylmuramate + NAD+ <=> UDP-N-acetyl-3-(1-carboxyvinyl)-D-glucosamine + NADH + H+ (R03191, EC 1.3.1.98). Catalysed by UDP-N-acetylmuramate dehydrogenase: murB (BSU6051_15230).
UDP-N-acetylmuramate => UDP-N-acetylmuramoyl-L-alanine. ATP + UDP-N-acetylmuramate + L-Alanine <=> ADP + Orthophosphate + UDP-N-acetylmuramoyl-L-alanine (R03193, EC 6.3.2.8). Catalysed by UDP-N-acetylmuramate--alanine ligase: murC (BSU6051_29790).
UDP-N-acetylmuramoyl-L-alanine => UDP-N-acetylmuramoyl-L-alanyl-D-glutamate. ATP + UDP-N-acetylmuramoyl-L-alanine + D-Glutamate <=> ADP + Orthophosphate + UDP-N-acetylmuramoyl-L-alanyl-D-glutamate (R02783, EC 6.3.2.9). Catalysed by UDP-N-acetylmuramoylalanine--D-glutamate ligase: murD (BSU6051_15200).
UDP-N-acetylmuramoyl-L-alanyl-gamma-D-glutamyl-L-lysine + D-Alanyl-D-alanine => UDPMurNAc(oyl-L-Ala-D-gamma-Glu-L-Lys-D-Ala-D-Ala). ATP + UDP-N-acetylmuramoyl-L-alanyl-gamma-D-glutamyl-L-lysine + D-Alanyl-D-alanine <=> ADP + Orthophosphate + UDPMurNAc(oyl-L-Ala-D-gamma-Glu-L-Lys-D-Ala-D-Ala) (R04573, EC 6.3.2.10). Catalysed by UDP-N-acetylmuramoyl-tripeptide--D-alanyl-D-alanine ligase: murF (BSU6051_04570).
UDPMurNAc(oyl-L-Ala-D-gamma-Glu-L-Lys-D-Ala-D-Ala) + di-trans,poly-cis-Undecaprenyl phosphate => MurAc(oyl-L-Ala-D-gamma-Glu-L-Lys-D-Ala-D-Ala)-diphospho-undecaprenol. UDPMurNAc(oyl-L-Ala-D-gamma-Glu-L-Lys-D-Ala-D-Ala) + di-trans,poly-cis-Undecaprenyl phosphate <=> UMP + MurAc(oyl-L-Ala-D-gamma-Glu-L-Lys-D-Ala-D-Ala)-diphospho-undecaprenol (R05629, EC 2.7.8.13). Catalysed by phospho-N-acetylmuramoyl-pentapeptide-transferase: mraY (BSU6051_15190).
MurAc(oyl-L-Ala-D-gamma-Glu-L-Lys-D-Ala-D-Ala)-diphospho-undecaprenol => Undecaprenyl-diphospho-N-acetylmuramoyl-(N-acetylglucosamine)-L-alanyl-gamma-D-glutamyl-L-lysyl-D-alanyl-D-alanine. MurAc(oyl-L-Ala-D-gamma-Glu-L-Lys-D-Ala-D-Ala)-diphospho-undecaprenol + UDP-N-acetyl-alpha-D-glucosamine <=> Undecaprenyl-diphospho-N-acetylmuramoyl-(N-acetylglucosamine)-L-alanyl-gamma-D-glutamyl-L-lysyl-D-alanyl-D-alanine + UDP (R05662, EC 2.4.1.227). Catalysed by UDP-N-acetylglucosamine--N-acetylmuramyl-(pentapeptide) pyrophosphoryl-undecaprenol N-acetylglucosamine transferase: murG (BSU6051_15220).
UDP-N-acetylmuramoyl-L-alanyl-D-glutamate => UDP-N-acetylmuramoyl-L-alanyl-gamma-D-glutamyl-meso-2,6-diaminopimelate. ATP + UDP-N-acetylmuramoyl-L-alanyl-D-glutamate + meso-2,6-Diaminoheptanedioate <=> ADP + Orthophosphate + UDP-N-acetylmuramoyl-L-alanyl-gamma-D-glutamyl-meso-2,6-diaminopimelate (R02788, EC 6.3.2.13). Catalysed by UDP-N-acetylmuramoyl-L-alanyl-D-glutamate--2,6-diaminopimelate ligase: murE (BSU6051_15180).
UDP-N-acetylmuramoyl-L-alanyl-gamma-D-glutamyl-meso-2,6-diaminopimelate + D-Alanyl-D-alanine => UDP-N-acetylmuramoyl-L-alanyl-D-glutamyl-6-carboxy-L-lysyl-D-alanyl-D-alanine. ATP + UDP-N-acetylmuramoyl-L-alanyl-gamma-D-glutamyl-meso-2,6-diaminopimelate + D-Alanyl-D-alanine <=> ADP + Orthophosphate + UDP-N-acetylmuramoyl-L-alanyl-D-glutamyl-6-carboxy-L-lysyl-D-alanyl-D-alanine (R04617, EC 6.3.2.10). Catalysed by UDP-N-acetylmuramoyl-tripeptide--D-alanyl-D-alanine ligase: murF.
UDP-N-acetylmuramoyl-L-alanyl-D-glutamyl-6-carboxy-L-lysyl-D-alanyl-D-alanine + di-trans,poly-cis-Undecaprenyl phosphate => Undecaprenyl-diphospho-N-acetylmuramoyl-L-alanyl-D-glutamyl-meso-2,6-diaminopimeloyl-D-alanyl-D-alanine. UDP-N-acetylmuramoyl-L-alanyl-D-glutamyl-6-carboxy-L-lysyl-D-alanyl-D-alanine + di-trans,poly-cis-Undecaprenyl phosphate <=> UMP + Undecaprenyl-diphospho-N-acetylmuramoyl-L-alanyl-D-glutamyl-meso-2,6-diaminopimeloyl-D-alanyl-D-alanine (R05630, EC 2.7.8.13). Catalysed by phospho-N-acetylmuramoyl-pentapeptide-transferase: mraY.
Undecaprenyl-diphospho-N-acetylmuramoyl-L-alanyl-D-glutamyl-meso-2,6-diaminopimeloyl-D-alanyl-D-alanine => Undecaprenyl-diphospho-N-acetylmuramoyl-(N-acetylglucosamine)-L-alanyl-D-glutamyl-meso-2,6-diaminopimeloyl-D-alanyl-D-alanine. Undecaprenyl-diphospho-N-acetylmuramoyl-L-alanyl-D-glutamyl-meso-2,6-diaminopimeloyl-D-alanyl-D-alanine + UDP-N-acetyl-alpha-D-glucosamine <=> Undecaprenyl-diphospho-N-acetylmuramoyl-(N-acetylglucosamine)-L-alanyl-D-glutamyl-meso-2,6-diaminopimeloyl-D-alanyl-D-alanine + UDP (R05032, EC 2.4.1.227). Catalysed by UDP-N-acetylglucosamine--N-acetylmuramyl-(pentapeptide) pyrophosphoryl-undecaprenol N-acetylglucosamine transferase: murG.
UDP-N-acetyl-3-(1-carboxyvinyl)-D-glucosamine => UDP-N-acetylmuramate. UDP-N-acetylmuramate + NADP+ <=> UDP-N-acetyl-3-(1-carboxyvinyl)-D-glucosamine + NADPH + H+ (R03192, EC 1.3.1.98). Catalysed by UDP-N-acetylmuramate dehydrogenase: murB.
D-Alanine <=> D-Alanyl-D-alanine. ATP + 2 D-Alanine <=> ADP + Orthophosphate + D-Alanyl-D-alanine (R01150, EC 6.3.2.4). Catalysed by D-alanine-D-alanine ligase: ddl (BSU6051_04560).
di-trans,poly-cis-Undecaprenol => di-trans,poly-cis-Undecaprenyl phosphate. ATP + di-trans,poly-cis-Undecaprenol <=> ADP + di-trans,poly-cis-Undecaprenyl phosphate (R05626, EC 2.7.1.66). Catalysed by undecaprenol kinase: dgkA (BSU6051_25310).
trans,trans-Farnesyl diphosphate => di-trans,poly-cis-Undecaprenyl diphosphate. trans,trans-Farnesyl diphosphate + 8 Isopentenyl diphosphate <=> di-trans,poly-cis-Undecaprenyl diphosphate + 8 Diphosphate (R06447, EC 2.5.1.31). Catalysed by undecaprenyl diphosphate synthase: uppS (BSU6051_16530).
di-trans,poly-cis-Undecaprenyl diphosphate => di-trans,poly-cis-Undecaprenyl phosphate. di-trans,poly-cis-Undecaprenyl diphosphate + H2O <=> di-trans,poly-cis-Undecaprenyl phosphate + Orthophosphate (R05627, EC 3.6.1.27). Catalysed by undecaprenyl-diphosphatase: uppP (BSU6051_31150); undecaprenyl-diphosphatase: bcrC (BSU6051_36530).

## Other genes on the map
ponA (BSU6051_22320): peptidoglycan glycosyltransferase PonA [K05366; EC 2.4.99.28, 3.4.16.4]
pbpF (BSU6051_10110): penicillin-binding protein 2C required for spore germination PbpF [K12555; EC 2.4.99.28, 3.4.16.4]
pbpD (BSU6051_31490): penicillin-binding protein 4 [K18770; EC 2.4.99.28, 3.4.16.4]
pbpG (BSU6051_37510): sporulation specific penicillin-binding protein PbpG [K21464; EC 2.4.99.28, 3.4.16.4]
ftsW (BSU6051_14850): cell-division protein FtsW [K03588; EC 2.4.99.28]
spoVE (BSU6051_15210): factor for spore cortex peptidoglycan synthesis SpoVE [K03588; EC 2.4.99.28]
rodA (BSU6051_38120): factor involved in extension of the lateral walls of the cell RodA [K05837; EC 2.4.99.28]
pbpB (BSU6051_15160): penicillin-binding protein 2B PbpB [K08724]
spoVD (BSU6051_15170): penicillin-binding protein SpoVD [K08384]
(sporulation-specific: penicillin-binding protein)
pbpA (BSU6051_25000): transpeptidase PbpA [K21465]
pbpH (BSU6051_13980): penicillin-binding enzyme for formation of rod-shaped peptidoglycan cell wall PbpH [K21466]
dacA (BSU6051_00100): D-alanyl-D-alanine carboxypeptidase DacA [K07258; EC 3.4.16.4]
dacB (BSU6051_23190): D-alanyl-D-alanine carboxypeptidase DacB [K07258; EC 3.4.16.4]
dacF (BSU6051_23480): D-alanyl-D-alanine carboxypeptidase DacF [K07258; EC 3.4.16.4]
dacC (BSU6051_18350): D-alanyl-D-alanine carboxypeptidase DacC [K07259; EC 3.4.16.4, 3.4.21.-]
ybbE (BSU6051_01670): UPF0214 protein YbbE [K21469; EC 3.4.16.4]
yodJ (BSU6051_19620): D-alanyl-D-alanine carboxypeptidase lipoprotein YodJ [K07260; EC 3.4.17.14]

The pathway described above: Peptidoglycan biosynthesis - Bacillus subtilis subsp. subtilis 6051-HGW
KEGG pathway bsh00550
Class: Metabolism > Glycan biosynthesis and metabolism
